Cardiolipin Biosynthesis CL(12:0/a-13:0/i-19:0/20:0) (PW193740)

Organism: Homo sapiens
Category: Metabolic

Description:
Cardiolipin (CL) is an important component of the inner mitochondrial membrane where it constitutes about 20% of the total lipid composition. It is essential for the optimal function of numerous enzymes that are involved in mitochondrial energy metabolism (Wikipedia). Cardiolipin biosynthesis occurs mainly in the mitochondria, but there also exists an alternative synthesis route for CDP-diacylglycerol that takes place in the endoplasmic reticulum. This second route may supplement this pathway. All membrane-localized enzymes are coloured dark green in the image. First, dihydroxyacetone phosphate (or glycerone phosphate) from glycolysis is used by the cytosolic enzyme glycerol-3-phosphate dehydrogenase [NAD(+)] to synthesize sn-glycerol 3-phosphate. Second, the mitochondrial outer membrane enzyme glycerol-3-phosphate acyltransferase esterifies an acyl-group to the sn-1 position of sn-glycerol 3-phosphate to form 1-acyl-sn-glycerol 3-phosphate (lysophosphatidic acid or LPA). Third, the enzyme 1-acyl-sn-glycerol-3-phosphate acyltransferase converts LPA into phosphatidic acid (PA or 1,2-diacyl-sn-glycerol 3-phosphate) by esterifying an acyl-group to the sn-2 position of the glycerol backbone. PA is then transferred to the inner mitochondrial membrane to continue cardiolipin synthesis. Fourth, magnesium-dependent phosphatidate cytidylyltransferase catalyzes the conversion of PA into CDP-diacylglycerol. Fifth, CDP-diacylglycerol--glycerol-3-phosphate 3-phosphatidyltransferase synthesizes phosphatidylglycerophosphate (PGP). Sixth, phosphatidylglycerophosphatase and protein-tyrosine phosphatase dephosphorylates PGP to form phosphatidylglycerol (PG). Last, cardiolipin synthase catalyzes the synthesis of cardiolipin by transferring a phosphatidyl group from a second CDP-diacylglycerol to PG. It requires a divalent metal cation cofactor.

References:
PMID 16678169, PMID 21173190, PMID 22409430, PMID 18238778